# Metabolic pathways - Anoplophora glabripennis (Asian longhorned beetle) (part 6 of 9)
KEGG pathway agb01100
Organism: Anoplophora glabripennis (Asian longhorned beetle) (Eukaryotes > Animals > Insects > Coleoptera)
Projected from a reference pathway through KEGG orthologs, so not all of it need apply to this organism.

[Further reactions]
  Pyruvate <=> L-Cysteine. L-Cysteine + H2O <=> Hydrogen sulfide + Pyruvate + Ammonia (R00782, EC 4.4.1.1, 4.4.1.13). Catalysed by kynurenine---oxoglutarate transaminase / cysteine-S-conjugate beta-lyase / glutamine---phenylpyruvate transaminase: 108914763, 108914953; cystathionine gamma-lyase: 108911351, 108911352, 108911357.
  L-Cystine <=> Thiocysteine. L-Cystine + H2O <=> Pyruvate + Ammonia + Thiocysteine (R02408, EC 4.4.1.1, 4.4.1.13). Catalysed by kynurenine---oxoglutarate transaminase / cysteine-S-conjugate beta-lyase / glutamine---phenylpyruvate transaminase: 108914763, 108914953; cystathionine gamma-lyase: 108911351, 108911352, 108911357.
  L-Cysteate <=> 3-Sulfopyruvate. L-Cysteate + 2-Oxoglutarate <=> 3-Sulfopyruvate + L-Glutamate (R02433, EC 2.6.1.1). Catalysed by aspartate aminotransferase, cytoplasmic: 108903567, 108903574; aspartate aminotransferase, mitochondrial: Got2.
  3-Sulfinylpyruvate <=> 3-Sulfino-L-alanine. 3-Sulfino-L-alanine + 2-Oxoglutarate <=> 3-Sulfinylpyruvate + L-Glutamate (R02619, EC 2.6.1.1). Catalysed by aspartate aminotransferase, cytoplasmic: 108903567, 108903574; aspartate aminotransferase, mitochondrial: Got2.
  3-Sulfino-L-alanine <=> L-Cysteine. L-Cysteine + Oxygen <=> 3-Sulfino-L-alanine (R00893, EC 1.13.11.20). Catalysed by cysteine dioxygenase: 108910564.
  L-Cysteine + [Enzyme]-cysteine <=> [Enzyme]-S-sulfanylcysteine. [Enzyme]-cysteine + L-Cysteine <=> [Enzyme]-S-sulfanylcysteine + L-Alanine (R07460, EC 2.8.1.7). Catalysed by cysteine desulfurase: Nfs1 (108915394).
  3-Sulfino-L-alanine <=> Hypotaurine. 3-Sulfino-L-alanine <=> Hypotaurine + CO2 (R02466, EC 4.1.1.15, 4.1.1.29). Catalysed by glutamate decarboxylase: 108907856; sulfinoalanine decarboxylase / aspartate 1-decarboxylase: b, 108910558, 108915606.
  Taurine <=> L-Cysteate. L-Cysteate <=> Taurine + CO2 (R01682, EC 4.1.1.15, 4.1.1.29). Catalysed by glutamate decarboxylase: 108907856; sulfinoalanine decarboxylase / aspartate 1-decarboxylase: b, 108910558, 108915606.
  Mercaptopyruvate <=> L-Cysteine. L-Cysteine + 2-Oxoglutarate <=> Mercaptopyruvate + Glutamate (R00896, EC 2.6.1.1). Catalysed by aspartate aminotransferase, cytoplasmic: 108903567, 108903574; aspartate aminotransferase, mitochondrial: Got2.
  Phosphoenolpyruvate <=> Pyruvate. Nucleoside triphosphate + Pyruvate <=> NDP + Phosphoenolpyruvate (R02320, EC 2.7.1.40). Catalysed by pyruvate kinase: 108903522, 108906536.
  2-Oxoglutarate <=> Succinyl-CoA. 2-Oxoglutarate + CoA + NAD+ <=> Succinyl-CoA + CO2 + NADH + H+ (R08549, EC 1.2.1.105). Catalysed by 2-oxoglutarate dehydrogenase E1 component: Nc73EF; dihydrolipoyl dehydrogenase: 108908950; 2-oxoglutarate dehydrogenase E2 component (dihydrolipoamide succinyltransferase): 108909973.
  D-Glutamate <=> D-Glutamine. D-Glutamine + H2O <=> D-Glutamate + Ammonia (R01579, EC 3.5.1.2). Catalysed by glutaminase: 108903630.
  Desmosterol <=> Cholesterol. Cholesterol + NADP+ <=> Desmosterol + H+ + NADPH (R01457, EC 1.3.1.72). Catalysed by Delta24-sterol reductase: 108909545, 111692849.
  7-Dehydrodesmosterol <=> 7-Dehydrocholesterol. 7-Dehydrodesmosterol + NADPH + H+ <=> 7-Dehydrocholesterol + NADP+ (R07507, EC 1.3.1.72). Catalysed by Delta24-sterol reductase: 108909545, 111692849.
  Lathosterol <=> 5alpha-Cholesta-7,24-dien-3beta-ol. Lathosterol + NADP+ <=> 5alpha-Cholesta-7,24-dien-3beta-ol + NADPH + H+ (R05703, EC 1.3.1.72). Catalysed by Delta24-sterol reductase: 108909545, 111692849.
  2-Methylpropanoyl-CoA <=> 2-Methylprop-2-enoyl-CoA. 2-Methylpropanoyl-CoA + Acceptor <=> 2-Methylprop-2-enoyl-CoA + Reduced acceptor (R02661, EC 1.3.8.1, 1.3.8.5, 1.3.8.7). Catalysed by butyryl-CoA dehydrogenase: Arc42, 108915424; acyl-CoA dehydrogenase: 108910136, Mcad; short-chain 2-methylacyl-CoA dehydrogenase: 108916585.
  2-Methylprop-2-enoyl-CoA <=> (S)-3-Hydroxyisobutyryl-CoA. 2-Methylprop-2-enoyl-CoA + H2O <=> (S)-3-Hydroxyisobutyryl-CoA (R04224, EC 4.2.1.17). Catalysed by enoyl-CoA hydratase: 108911550; enoyl-CoA hydratase / long-chain 3-hydroxyacyl-CoA dehydrogenase: Mtpalpha.
  (S)-3-Hydroxyisobutyryl-CoA <=> (S)-3-Hydroxyisobutyrate. (S)-3-Hydroxyisobutyryl-CoA + H2O <=> CoA + (S)-3-Hydroxyisobutyrate (R05064, EC 3.1.2.4). Catalysed by 3-hydroxyisobutyryl-CoA hydrolase: 108911410.
  (S)-3-Hydroxyisobutyrate <=> (S)-Methylmalonate semialdehyde. (S)-3-Hydroxyisobutyrate + NAD+ <=> (S)-Methylmalonate semialdehyde + NADH + H+ (R05066, EC 1.1.1.31). Catalysed by 3-hydroxyisobutyrate/3-hydroxypropionate dehydrogenase: 108914115.
  (S)-Methylmalonate semialdehyde <=> Propanoyl-CoA. (S)-Methylmalonate semialdehyde + CoA + NAD+ <=> Propanoyl-CoA + CO2 + NADH + H+ (R00935, EC 1.2.1.27). Catalysed by malonate-semialdehyde dehydrogenase (acetylating) / methylmalonate-semialdehyde dehydrogenase: 108906476.
  (S)-Methylmalonate semialdehyde <=> Methylmalonate. (S)-Methylmalonate semialdehyde + NAD+ + H2O <=> Methylmalonate + NADH + H+ (R03869, EC 1.2.1.3). Catalysed by aldehyde dehydrogenase (NAD+): 108906878, 108907702, 108907704, 108917895; aldehyde dehydrogenase family 7 member A1: Aldh7A1.
  (S)-Methylmalonate semialdehyde <=> L-3-Aminoisobutanoate. L-3-Aminoisobutanoate + 2-Oxoglutarate <=> (S)-Methylmalonate semialdehyde + L-Glutamate (R04188, EC 2.6.1.22). Catalysed by 4-aminobutyrate aminotransferase / (S)-3-amino-2-methylpropionate transaminase: 108908084, 108911059.
  2-Methylpropanoyl-CoA <=> [Dihydrolipoyllysine-residue (2-methylpropanoyl)transferase] S-(2-methylpropanoyl)dihydrolipoyllysine. 2-Methylpropanoyl-CoA + Enzyme N6-(dihydrolipoyl)lysine <=> CoA + [Dihydrolipoyllysine-residue (2-methylpropanoyl)transferase] S-(2-methylpropanoyl)dihydrolipoyllysine (R02662, EC 2.3.1.168). Catalysed by 2-oxoisovalerate dehydrogenase E2 component (dihydrolipoyl transacylase): Dbct.
  (9Z,12Z,15Z)-Octadecatrienoic acid <=> Phosphatidylcholine. Phosphatidylcholine + H2O <=> 1-Acyl-sn-glycero-3-phosphocholine + (9Z,12Z,15Z)-Octadecatrienoic acid (R07859, EC 3.1.1.4). Catalysed by secretory phospholipase A2: 108905451, GIIIspla2 (108909097), 108910181, 108917416; calcium-independent phospholipase A2: 108912192, 108916404.
  Phosphatidylcholine <=> Phosphatidate. Phosphatidylcholine + H2O <=> Phosphatidate + Choline (R01310, EC 3.1.4.4). Catalysed by phospholipase D1/2: 108912508; phospholipase D3/4: 108911329.
  Phosphatidylcholine <=> Phosphatidylserine. Phosphatidylcholine + L-Serine <=> Phosphatidylserine + Choline (R07377). Catalysed by phosphatidylserine synthase 1: l(3)77CDf (108910238).
  Phenylpyruvate <=> 2-Hydroxyphenylacetate. Phenylpyruvate + Oxygen <=> 2-Hydroxyphenylacetate + CO2 (R01372, EC 1.13.11.27). Catalysed by 4-hydroxyphenylpyruvate dioxygenase: 108908721.
  Phenylpyruvate <=> 2-Hydroxy-3-phenylpropenoate (R01378, EC 5.3.2.1). Catalysed by phenylpyruvate tautomerase: 108906535.
  Phenylacetic acid <=> Phenylacetaldehyde. Phenylacetaldehyde + NAD+ + H2O <=> Phenylacetic acid + NADH + H+ (R02536, EC 1.2.1.5). Catalysed by aldehyde dehydrogenase (NAD(P)+): Aldh-III, 108906166, 108906167.
  Phenylacetic acid <=> Phenylacetaldehyde. Phenylacetaldehyde + NADP+ + H2O <=> Phenylacetic acid + NADPH + H+ (R02537, EC 1.2.1.5). Catalysed by aldehyde dehydrogenase (NAD(P)+): Aldh-III, 108906166, 108906167.
  3-Fumarylpyruvate <=> Fumarate + Pyruvate. 3-Fumarylpyruvate + H2O <=> Fumarate + Pyruvate (R01085, EC 3.7.1.5). Catalysed by acylpyruvate hydrolase: 108917778.
  L-Phenylalanine <=> Phenethylamine. L-Phenylalanine <=> Phenethylamine + CO2 (R00699, EC 4.1.1.28). Catalysed by aromatic-L-amino-acid/L-tryptophan decarboxylase: 108909325, Ddc.
  L-Phenylalanine <=> L-Tyrosine. Tetrahydrobiopterin + L-Phenylalanine + Oxygen <=> Dihydrobiopterin + L-Tyrosine + H2O (R01795, EC 1.14.16.1). Catalysed by phenylalanine-4-hydroxylase: 108910083.
  3-(4-Hydroxyphenyl)pyruvate <=> 2-Hydroxy-3-(4-hydroxyphenyl)propenoate (R03342, EC 5.3.2.1). Catalysed by phenylpyruvate tautomerase: 108906535.
  4-Hydroxyphenylacetaldehyde <=> 4-Hydroxyphenylacetate. 4-Hydroxyphenylacetaldehyde + NAD+ + H2O <=> 4-Hydroxyphenylacetate + NADH + H+ (R02695, EC 1.2.1.5). Catalysed by aldehyde dehydrogenase (NAD(P)+): Aldh-III, 108906166, 108906167.
  4-Hydroxyphenylacetaldehyde <=> 4-Hydroxyphenylacetate. 4-Hydroxyphenylacetaldehyde + NADP+ + H2O <=> 4-Hydroxyphenylacetate + NADPH + H+ (R02697, EC 1.2.1.5). Catalysed by aldehyde dehydrogenase (NAD(P)+): Aldh-III, 108906166, 108906167.
  Caffeate <=> Caffeoyl-CoA. ATP + Caffeate + CoA <=> AMP + Diphosphate + Caffeoyl-CoA (R01943, EC 6.2.1.12). Catalysed by 4-coumarate--CoA ligase: 108906061, 108911493, 108912085, 108912522, 108912529, 108913693, 108914908, 108917404.
  Ferulate <=> Feruloyl-CoA. ATP + Ferulate + CoA <=> AMP + Diphosphate + Feruloyl-CoA (R02194, EC 6.2.1.12). Catalysed by 4-coumarate--CoA ligase: 108906061, 108911493, 108912085, 108912522, 108912529, 108913693, 108914908, 108917404.
  Sinapate <=> Sinapoyl-CoA. ATP + Sinapate + CoA <=> AMP + Diphosphate + Sinapoyl-CoA (R02221, EC 6.2.1.12). Catalysed by 4-coumarate--CoA ligase: 108906061, 108911493, 108912085, 108912522, 108912529, 108913693, 108914908, 108917404.
  5-Hydroxyferulic acid <=> 5-Hydroxyferuloyl-CoA. 5-Hydroxyferulic acid + CoA + ATP <=> 5-Hydroxyferuloyl-CoA + AMP + Diphosphate (R06583, EC 6.2.1.12). Catalysed by 4-coumarate--CoA ligase: 108906061, 108911493, 108912085, 108912522, 108912529, 108913693, 108914908, 108917404.
  4-Coumaryl alcohol <=> p-Hydroxyphenyl lignin (R04007, EC 1.11.1.7). Catalysed by peroxiredoxin 6: 108909451.
  Coniferyl alcohol <=> Guaiacyl lignin (R02596, EC 1.11.1.7). Catalysed by peroxiredoxin 6: 108909451.
  Sinapyl alcohol <=> Syringyl lignin (R03919, EC 1.11.1.7). Catalysed by peroxiredoxin 6: 108909451.
  2,3-Bisphospho-D-glycerate <=> 2-Phospho-D-glycerate. 2,3-Bisphospho-D-glycerate + H2O <=> 2-Phospho-D-glycerate + Orthophosphate (R09532, EC 3.1.3.80). Catalysed by multiple inositol-polyphosphate phosphatase / 2,3-bisphosphoglycerate 3-phosphatase: 108912760.
  D-Ribulose 5-phosphate <=> D-Ribulose. ATP + D-Ribulose <=> ADP + D-Ribulose 5-phosphate (R01526, EC 2.7.1.47). Catalysed by D-ribulokinase: 108904560.
  GMP <=> GDP. GDP + H2O <=> GMP + Orthophosphate (R00328, EC 3.6.1.6). Catalysed by ectonucleoside triphosphate diphosphohydrolase 5/6: 108905369; soluble calcium-activated nucleotidase 1: 108912716.
  Guanosine 3'-diphosphate 5'-triphosphate <=> Guanosine 3',5'-bis(diphosphate). Guanosine 3'-diphosphate 5'-triphosphate + H2O <=> Guanosine 3',5'-bis(diphosphate) + Orthophosphate (R03409, EC 3.6.1.11). Catalysed by exopolyphosphatase: pn (108914902).
  GDP <=> GTP. GTP + Pyruvate <=> GDP + Phosphoenolpyruvate (R00430, EC 2.7.1.40). Catalysed by pyruvate kinase: 108903522, 108906536.
  GTP <=> 3',5'-Cyclic GMP. GTP <=> 3',5'-Cyclic GMP + Diphosphate (R00434, EC 4.6.1.1, 4.6.1.2). Catalysed by guanylate cyclase, other: 108904255, 108904374, 108904386, Gyc32E (108908795), Gyc88E (108917496); adenylate cyclase 1: 108904553; adenylate cyclase 2: Adcy2 (108913278), 108915947; adenylate cyclase 3: Ac3 (111692202); adenylate cyclase 5: 108907225; adenylate cyclase 8: Adcy8 (108912049); adenylate cyclase 9: Ac13E (108914929); adenylate cyclase 10: 108906209, 108917341; guanylate cyclase soluble subunit alpha: 108912801; guanylate cyclase soluble subunit beta: 108915742; guanylate cyclase 2F: 108917597, 111691526; atrial natriuretic peptide receptor 1: 108905058, 108907454.
  3',5'-Cyclic GMP <=> GMP. 3',5'-Cyclic GMP + H2O <=> GMP (R01234, EC 3.1.4.17, 3.1.4.35). Catalysed by dual 3',5'-cyclic-AMP and -GMP phosphodiesterase 11: 108910480; retinal rod rhodopsin-sensitive cGMP 3',5'-cyclic phosphodiesterase subunit delta: 108904335; high affinity cGMP-specific 3',5'-cyclic phosphodiesterase 9: 108903378; cGMP-specific 3',5'-cyclic phosphodiesterase, invertebrate: 108907115; cGMP-dependent 3',5'-cyclic phosphodiesterase: 108915317; cAMP and cAMP-inhibited cGMP 3',5'-cyclic phosphodiesterase 10: 108911730, 108916128.
  Xanthosine 5'-phosphate <=> Xanthosine. Xanthosine 5'-phosphate + H2O <=> Xanthosine + Orthophosphate (R02719, EC 3.1.3.5). Catalysed by 5'-nucleotidase: 108905067, Nt5b; 5'-nucleotidase: 108905674.
  Xanthosine <=> Xanthine. Xanthosine + Orthophosphate <=> Xanthine + alpha-D-Ribose 1-phosphate (R02297, EC 2.4.2.1). Catalysed by purine-nucleoside phosphorylase: 108910857, 108911171, 108912159.
  1,7-Dimethylxanthine <=> 1,7-Dimethyluric acid. 1,7-Dimethylxanthine + Oxygen + H2O <=> 1,7-Dimethyluric acid + Hydrogen peroxide (R07977, EC 1.17.3.2). Catalysed by xanthine dehydrogenase/oxidase: ry, 108906838, 108909767, 108909768, 108909769.
  dGTP <=> dGMP. dGTP + H2O <=> dGMP + Diphosphate (R01855, EC 3.6.1.-). Catalysed by XTP/dITP diphosphohydrolase: 108906524, 108917045, 111691473, 111693116.
  Deoxyguanosine <=> dGMP. ATP + Deoxyguanosine <=> ADP + dGMP (R01967, EC 2.7.1.145). Catalysed by deoxynucleoside kinase: 108907401, 108911548, 108915258.
  Deoxyguanosine <=> dGMP. dGMP + H2O <=> Deoxyguanosine + Orthophosphate (R01968, EC 3.1.3.5, 3.1.3.89). Catalysed by 5'-nucleotidase: 108905067, Nt5b; 5'-deoxynucleotidase: 108912616; 5'-nucleotidase: 108905674.
  Deoxyguanosine <=> Guanine. Deoxyguanosine + Orthophosphate <=> Guanine + 2-Deoxy-D-ribose 1-phosphate (R01969, EC 2.4.2.1). Catalysed by purine-nucleoside phosphorylase: 108910857, 108911171, 108912159.
  Dihydrofolate <=> Folate. Dihydrofolate + NAD+ <=> Folate + NADH + H+ (R02235, EC 1.5.1.3). Catalysed by dihydrofolate reductase: 108904720.
  Folate <=> Tetrahydrofolate. Tetrahydrofolate + 2 NAD+ <=> Folate + 2 NADH + 2 H+ (R00937, EC 1.5.1.3). Catalysed by dihydrofolate reductase: 108904720.
  Tetrahydrofolate <=> 10-Formyltetrahydrofolate. 10-Formyltetrahydrofolate + NADP+ + H2O <=> Tetrahydrofolate + CO2 + NADPH + H+ (R00941, EC 1.5.1.6). Catalysed by formyltetrahydrofolate dehydrogenase: 108911977.
  Folinic acid <=> 5,10-Methenyltetrahydrofolate. ATP + Folinic acid + H+ <=> ADP + Orthophosphate + 5,10-Methenyltetrahydrofolate (R02301, EC 6.3.3.2). Catalysed by 5-formyltetrahydrofolate cyclo-ligase: 108912120.
  Tetrahydrofolate <=> 10-Formyltetrahydrofolate. L-Methionyl-tRNA + 10-Formyltetrahydrofolate <=> Tetrahydrofolate + N-Formylmethionyl-tRNA (R03940, EC 2.1.2.9). Catalysed by methionyl-tRNA formyltransferase: 108910289.
  Tetrahydrofolate <=> 5,10-Methenyltetrahydrofolate. 5'-Phosphoribosylglycinamide + 5,10-Methenyltetrahydrofolate + H2O <=> 5'-Phosphoribosyl-N-formylglycinamide + Tetrahydrofolate (R04326, EC 2.1.2.2). Catalysed by phosphoribosylamine--glycine ligase / phosphoribosylglycinamide formyltransferase / phosphoribosylformylglycinamidine cyclo-ligase: Gart.
  Folate <=> Tetrahydrofolate. Tetrahydrofolate + 2 NADP+ <=> Folate + 2 NADPH + 2 H+ (R00940, EC 1.5.1.3). Catalysed by dihydrofolate reductase: 108904720.
  Dihydrofolate <=> Folate. Dihydrofolate + NADP+ <=> Folate + NADPH + H+ (R02236, EC 1.5.1.3). Catalysed by dihydrofolate reductase: 108904720.
  Methanethiol <=> Hydrogen sulfide. Methanethiol + Oxygen + H2O <=> Hydrogen sulfide + Formaldehyde + Hydrogen peroxide (R01851, EC 1.8.3.4). Catalysed by methanethiol oxidase: 108913253, 108915383.
  AMP <=> Adenosine. ATP + Adenosine <=> ADP + AMP (R00185, EC 2.7.1.20). Catalysed by adenosine kinase: 108905148, 108908089, 108915042.
  Adenosine <=> Adenine. Adenosine + Orthophosphate <=> Adenine + alpha-D-Ribose 1-phosphate (R01561, EC 2.4.2.1). Catalysed by purine-nucleoside phosphorylase: 108910857, 108911171, 108912159.
  AMP <=> Adenine. AMP + Diphosphate <=> Adenine + 5-Phospho-alpha-D-ribose 1-diphosphate (R00190, EC 2.4.2.7). Catalysed by adenine phosphoribosyltransferase: 108904747.
  P1,P4-Bis(5'-adenosyl)tetraphosphate <=> ATP. P1,P4-Bis(5'-adenosyl)tetraphosphate + H2O <=> ATP + AMP (R00184, EC 3.6.1.17). Catalysed by bis(5'-nucleosidyl)-tetraphosphatase: 108905043, 111692992.
  ATP <=> 3',5'-Cyclic AMP. ATP <=> 3',5'-Cyclic AMP + Diphosphate (R00089, EC 4.6.1.1). Catalysed by adenylate cyclase 1: 108904553; adenylate cyclase 2: Adcy2, 108915947; adenylate cyclase 3: Ac3; adenylate cyclase 5: 108907225; adenylate cyclase 8: Adcy8; adenylate cyclase 9: Ac13E; adenylate cyclase 10: 108906209, 108917341.
  3',5'-Cyclic AMP <=> AMP. 3',5'-Cyclic AMP + H2O <=> AMP (R00191, EC 3.1.4.17, 3.1.4.53). Catalysed by cAMP-specific phosphodiesterase 4: 108910797; dual 3',5'-cyclic-AMP and -GMP phosphodiesterase 11: 108910480; cGMP-dependent 3',5'-cyclic phosphodiesterase: 108915317; high affinity cAMP-specific 3',5'-cyclic phosphodiesterase 7: 108906859; high affinity cAMP-specific and IBMX-insensitive 3',5'-cyclic phosphodiesterase 8: 108906933; cAMP and cAMP-inhibited cGMP 3',5'-cyclic phosphodiesterase 10: 108911730, 108916128.
  dATP <=> dADP. dATP + Pyruvate <=> dADP + Phosphoenolpyruvate (R01138, EC 2.7.1.40). Catalysed by pyruvate kinase: 108903522, 108906536.
  dADP <=> dAMP. ATP + dAMP <=> ADP + dADP (R01547, EC 2.7.4.3). Catalysed by adenylate kinase: 108910877, Ak1, 108913409, Ak2; adenylate kinase: Ak6.
  dAMP <=> Deoxyadenosine. dAMP + H2O <=> Deoxyadenosine + Orthophosphate (R02088, EC 3.1.3.5, 3.1.3.89). Catalysed by 5'-nucleotidase: 108905067, Nt5b; 5'-deoxynucleotidase: 108912616; 5'-nucleotidase: 108905674.
  Deoxyadenosine <=> Deoxyinosine. Deoxyadenosine + H2O <=> Deoxyinosine + Ammonia (R02556, EC 3.5.4.4). Catalysed by adenosine deaminase CECR1: 108905539, 108905555.
  Deoxyadenosine <=> Adenine. Deoxyadenosine + Orthophosphate <=> Adenine + 2-Deoxy-D-ribose 1-phosphate (R02557, EC 2.4.2.1). Catalysed by purine-nucleoside phosphorylase: 108910857, 108911171, 108912159.
  dAMP <=> Deoxyadenosine. ATP + Deoxyadenosine <=> ADP + dAMP (R02089, EC 2.7.1.145). Catalysed by deoxynucleoside kinase: 108907401, 108911548, 108915258.
  Sulfite <=> Sulfate. Sulfite + Oxygen + H2O <=> Sulfate + Hydrogen peroxide (R00533, EC 1.8.3.1). Catalysed by sulfite oxidase: shop (108917862).
  Hydrogen sulfide <=> S-Sulfanylglutathione. Hydrogen sulfide + Glutathione + Quinone <=> S-Sulfanylglutathione + Hydroquinone (R11929, EC 1.8.5.8). Catalysed by eukaryotic sulfide quinone oxidoreductase: Sqor (108917721).
  S-Sulfanylglutathione <=> Sulfite. S-Sulfanylglutathione + Oxygen + H2O <=> Glutathione + Sulfite (R08678, EC 1.13.11.18). Catalysed by sulfur dioxygenase: 108908325.
  Cob(I)yrinate a,c diamide <=> Adenosyl cobyrinate a,c diamide. Cob(I)yrinate a,c diamide + ATP <=> Adenosyl cobyrinate a,c diamide + Triphosphate (R05220, EC 2.5.1.17). Catalysed by cob(I)alamin adenosyltransferase: 108914221.
  1-(5'-Phosphoribosyl)-5-amino-4-imidazolecarboxamide <=> 5-Amino-4-imidazolecarboxyamide. 1-(5'-Phosphoribosyl)-5-amino-4-imidazolecarboxamide + Diphosphate <=> 5-Amino-4-imidazolecarboxyamide + 5-Phospho-alpha-D-ribose 1-diphosphate (R04378, EC 2.4.2.7). Catalysed by adenine phosphoribosyltransferase: 108904747.
  Hypoxanthine <=> Deoxyinosine. Deoxyinosine + Orthophosphate <=> Hypoxanthine + 2-Deoxy-D-ribose 1-phosphate (R02748, EC 2.4.2.1). Catalysed by purine-nucleoside phosphorylase: 108910857, 108911171, 108912159.
  IMP <=> GMP. IMP + Ammonia + NADP+ <=> GMP + NADPH + H+ (R01134, EC 1.7.1.7). Catalysed by GMP reductase: 108908529.
  Dimethylallyl diphosphate <=> tRNA containing 6-isopentenyladenosine. Dimethylallyl diphosphate + tRNA adenine <=> Diphosphate + tRNA containing 6-isopentenyladenosine (R01122, EC 2.5.1.75). Catalysed by tRNA dimethylallyltransferase: 108909232.
  3-Methyl-2-oxobutanoic acid <=> [Dihydrolipoyllysine-residue (2-methylpropanoyl)transferase] S-(2-methylpropanoyl)dihydrolipoyllysine. 3-Methyl-2-oxobutanoic acid + Enzyme N6-(lipoyl)lysine <=> [Dihydrolipoyllysine-residue (2-methylpropanoyl)transferase] S-(2-methylpropanoyl)dihydrolipoyllysine + CO2 (R01701, EC 1.2.4.4). Catalysed by 2-oxoisovalerate dehydrogenase E1 component subunit alpha: BckdhA; 2-oxoisovalerate dehydrogenase E1 component subunit beta: BckdhB.
  2-Oxobutanoate <=> 2-(alpha-Hydroxypropyl)thiamine diphosphate. 2-Oxobutanoate + Thiamin diphosphate <=> 2-(alpha-Hydroxypropyl)thiamine diphosphate + CO2 (R10996, EC 1.2.4.4). Catalysed by 2-oxoisovalerate dehydrogenase E1 component subunit alpha: BckdhA; 2-oxoisovalerate dehydrogenase E1 component subunit beta: BckdhB.
  2-(alpha-Hydroxypropyl)thiamine diphosphate <=> Enzyme N6-(S-propyldihydrolipoyl)lysine. 2-(alpha-Hydroxypropyl)thiamine diphosphate + Enzyme N6-(lipoyl)lysine <=> Enzyme N6-(S-propyldihydrolipoyl)lysine + Thiamin diphosphate (R10997, EC 1.2.4.4). Catalysed by 2-oxoisovalerate dehydrogenase E1 component subunit alpha: BckdhA; 2-oxoisovalerate dehydrogenase E1 component subunit beta: BckdhB.
  (S)-3-Methyl-2-oxopentanoic acid <=> [Dihydrolipoyllysine-residue (2-methylpropanoyl)transferase] S-(2-methylbutanoyl)dihydrolipoyllysine. (S)-3-Methyl-2-oxopentanoic acid + Enzyme N6-(lipoyl)lysine <=> [Dihydrolipoyllysine-residue (2-methylpropanoyl)transferase] S-(2-methylbutanoyl)dihydrolipoyllysine + CO2 (R04225, EC 1.2.4.4). Catalysed by 2-oxoisovalerate dehydrogenase E1 component subunit alpha: BckdhA; 2-oxoisovalerate dehydrogenase E1 component subunit beta: BckdhB.
  (S)-2-Methylbutanoyl-CoA <=> [Dihydrolipoyllysine-residue (2-methylpropanoyl)transferase] S-(2-methylbutanoyl)dihydrolipoyllysine. (S)-2-Methylbutanoyl-CoA + Enzyme N6-(dihydrolipoyl)lysine <=> CoA + [Dihydrolipoyllysine-residue (2-methylpropanoyl)transferase] S-(2-methylbutanoyl)dihydrolipoyllysine (R03174, EC 2.3.1.168). Catalysed by 2-oxoisovalerate dehydrogenase E2 component (dihydrolipoyl transacylase): Dbct.
  D-Fructose <=> D-Fructose 6-phosphate. ATP + D-Fructose <=> ADP + D-Fructose 6-phosphate (R00760, EC 2.7.1.1). Catalysed by hexokinase: 108909796, 108916327.
  D-Fructose 1-phosphate <=> Glycerone phosphate. D-Fructose 1-phosphate <=> Glycerone phosphate + D-Glyceraldehyde (R02568, EC 4.1.2.13). Catalysed by fructose-bisphosphate aldolase, class I: 108903336.
  alpha-D-Glucose <=> beta-D-Glucose (R01602, EC 5.1.3.3). Catalysed by aldose 1-epimerase: 108907796, 108907797, 108907798.
  beta-D-Glucose <=> beta-D-Glucose 6-phosphate. ATP + beta-D-Glucose <=> ADP + beta-D-Glucose 6-phosphate (R01600, EC 2.7.1.1). Catalysed by hexokinase: 108909796, 108916327.
  CMP <=> Cytidine. CMP + H2O <=> Cytidine + Orthophosphate (R00511, EC 3.1.3.5, 3.1.3.91). Catalysed by 5'-nucleotidase: 108905067, Nt5b; 5'-nucleotidase: 108905674; 7-methylguanosine nucleotidase: cN-IIIB (108917298).
  Cytidine <=> Uridine. Cytidine + H2O <=> Uridine + Ammonia (R01878, EC 3.5.4.5). Catalysed by cytidine deaminase: 108915015.
  Malonate <=> Malonyl-CoA. ATP + Malonate + CoA <=> AMP + Diphosphate + Malonyl-CoA (R12300, EC 6.2.1.76, 6.2.1.-). Catalysed by malonyl-CoA/methylmalonyl-CoA synthetase: 108903910, 108917560.
  Uracil <=> Pseudouridine 5'-phosphate. Uracil + D-Ribose 5-phosphate <=> Pseudouridine 5'-phosphate + H2O (R01055, EC 4.2.1.70). Catalysed by pseudouridylate synthase / pseudouridine kinase: 108905789.
  CMP <=> Cytidine. ATP + Cytidine <=> ADP + CMP (R00513, EC 2.7.1.48). Catalysed by uridine kinase: l(2)k01209 (108912998), 108913403.
  CMP <=> Cytidine. UTP + Cytidine <=> UDP + CMP (R00516). Catalysed by uridine kinase: l(2)k01209, 108913403.
  CMP <=> Cytidine. GTP + Cytidine <=> GDP + CMP (R00517, EC 2.7.1.48). Catalysed by uridine kinase: l(2)k01209, 108913403.
  CMP <=> Cytidine. dATP + Cytidine <=> dADP + CMP (R01548). Catalysed by uridine kinase: l(2)k01209, 108913403.
  CMP <=> Cytidine. dGTP + Cytidine <=> dGDP + CMP (R02091). Catalysed by uridine kinase: l(2)k01209, 108913403.
  CMP <=> Cytidine. dCTP + Cytidine <=> dCDP + CMP (R02371). Catalysed by uridine kinase: l(2)k01209, 108913403.
  CMP <=> Cytidine. dUTP + Cytidine <=> dUDP + CMP (R02372). Catalysed by uridine kinase: l(2)k01209, 108913403.
  CDP <=> CMP. ATP + CMP <=> ADP + CDP (R00512, EC 2.7.4.14). Catalysed by UMP-CMP kinase: Dak1; UMP-CMP kinase 2, mitochondrial: 108909942.
  dUDP <=> dUMP. ATP + dUMP <=> ADP + dUDP (R02098, EC 2.7.4.9). Catalysed by dTMP kinase: 108903982.
  D-Proline <=> 1-Pyrroline-2-carboxylate. D-Proline + Oxygen <=> 1-Pyrroline-2-carboxylate + Hydrogen peroxide (R02894, EC 1.4.3.3). Catalysed by D-amino-acid oxidase: Daao2.
  L-Serine <=> L-Cysteine. L-Serine + Hydrogen sulfide <=> L-Cysteine + H2O (R00891, EC 4.2.1.22). Catalysed by cystathionine beta-synthase: 108905110.
  L-Serine <=> 5,10-Methylenetetrahydromethanopterin. L-Serine + 5,6,7,8-Tetrahydromethanopterin <=> 5,10-Methylenetetrahydromethanopterin + Glycine + H2O (R09099, EC 2.1.2.1). Catalysed by glycine hydroxymethyltransferase: Shmt.
  UDP-N-acetyl-alpha-D-glucosamine <=> Chitin. UDP-N-acetyl-alpha-D-glucosamine + Chitin <=> UDP + Chitin (R02335, EC 2.4.1.16). Catalysed by chitin synthase: kkv (108904526), Chs2 (108914806).
  Chitin <=> N-Acetyl-D-glucosamine. Chitin + H2O <=> N-Acetyl-D-glucosamine + Chitin (R01206, EC 3.2.1.14). Catalysed by chitinase: 108904612, 108905335, 108905345, Cht5 (108909303), 108909692, 108909695, 108910519, 108910520, 108910522, 108910523, 108910524, 108910525, 108910768, 108911565, 108913103, Cht7 (108913996), 108914844, 111691578.
  Chitin <=> Chitobiose. Chitin + H2O <=> Chitobiose + Chitin (R02334, EC 3.2.1.14). Catalysed by chitinase: 108904612, 108905335, 108905345, Cht5, 108909692, 108909695, 108910519, 108910520, 108910522, 108910523, 108910524, 108910525, 108910768, 108911565, 108913103, Cht7, 108914844, 111691578.
  Chitobiose <=> N-Acetyl-D-glucosamine. Chitobiose + H2O <=> 2 N-Acetyl-D-glucosamine (R00022, EC 3.2.1.52). Catalysed by hexosaminidase: Hexo2, 108917508, Hexo1.
  Uroporphyrinogen I <=> Coproporphyrinogen I. Uroporphyrinogen I <=> Coproporphyrinogen I + 4 CO2 (R04972, EC 4.1.1.37). Catalysed by uroporphyrinogen decarboxylase: 108906280.
  Heme <=> Cytochrome c. Cytochrome c <=> Apocytochrome c + Heme (R02480, EC 4.4.1.17). Catalysed by cytochrome c heme-lyase: Cchl (108908524).
  Heme <=> Heme O. Heme + H2O + trans,trans-Farnesyl diphosphate <=> Heme O + Diphosphate (R07411, EC 2.5.1.141). Catalysed by heme o synthase: Cox10 (108907109).
  Heme O <=> Heme A. Heme O + H2O + 2 Acceptor <=> Heme A + 2 Reduced acceptor (R07412, EC 1.17.99.9). Catalysed by heme a synthase: 108917788.
  L-Proline <=> Hydroxyproline. L-Proline + 2-Oxoglutarate + Oxygen <=> Hydroxyproline + Succinate + CO2 (R01252, EC 1.14.11.2). Catalysed by prolyl 4-hydroxylase: PH4alphaEFB (108905738).
  Hydroxyproline <=> L-1-Pyrroline-3-hydroxy-5-carboxylate. Hydroxyproline + NAD+ <=> L-1-Pyrroline-3-hydroxy-5-carboxylate + NADH + H+ (R03291, EC 1.5.1.2). Catalysed by pyrroline-5-carboxylate reductase: 108906621, 108906630, P5cr-2.
  Hydroxyproline <=> L-1-Pyrroline-3-hydroxy-5-carboxylate. Hydroxyproline + NADP+ <=> L-1-Pyrroline-3-hydroxy-5-carboxylate + NADPH + H+ (R03293, EC 1.5.1.2). Catalysed by pyrroline-5-carboxylate reductase: 108906621, 108906630, P5cr-2.
  alpha-D-Ribose 1-phosphate <=> D-Ribose 5-phosphate (R01057, EC 5.4.2.2, 5.4.2.7). Catalysed by phosphoglucomutase: Pgm1; phosphoglucomutase / phosphopentomutase: 108905847.
  UMP <=> Uridine. UMP + H2O <=> Uridine + Orthophosphate (R00963, EC 3.1.3.5). Catalysed by 5'-nucleotidase: 108905067, Nt5b; 5'-nucleotidase: 108905674.
  UMP <=> Uridine. UTP + Uridine <=> UDP + UMP (R00967). Catalysed by uridine kinase: l(2)k01209, 108913403.
  UMP <=> Uridine. GTP + Uridine <=> GDP + UMP (R00968, EC 2.7.1.48). Catalysed by uridine kinase: l(2)k01209, 108913403.
  UMP <=> Uridine. ITP + Uridine <=> IDP + UMP (R00970). Catalysed by uridine kinase: l(2)k01209, 108913403.
  UMP <=> Uridine. dGTP + Uridine <=> dGDP + UMP (R01880). Catalysed by uridine kinase: l(2)k01209, 108913403.
  UMP <=> Uridine. dTTP + Uridine <=> dTDP + UMP (R02097). Catalysed by uridine kinase: l(2)k01209, 108913403.
  UMP <=> Uridine. dCTP + Uridine <=> dCDP + UMP (R02327). Catalysed by uridine kinase: l(2)k01209, 108913403.
  UMP <=> Uridine. dUTP + Uridine <=> dUDP + UMP (R02332). Catalysed by uridine kinase: l(2)k01209, 108913403.
  Riboflavin <=> FMN. FMN + H2O <=> Riboflavin + Orthophosphate (R00548, EC 3.1.3.2). Catalysed by low molecular weight phosphotyrosine protein phosphatase: 108904390; lysosomal acid phosphatase: 108903512, 108903971, 108904061, 108906985, 108906986, 108906987, 108906995, 108908006, 108908034, 108911289, 108913732, 108916104.
  Thiamin diphosphate <=> Thiamin triphosphate. Thiamin diphosphate + ADP <=> Thiamin triphosphate + AMP (R11319, EC 2.7.4.3). Catalysed by adenylate kinase: 108910877, Ak1, 108913409, Ak2.
  1-Phosphatidyl-D-myo-inositol <=> Inositol 1-phosphate. 1-Phosphatidyl-D-myo-inositol + H2O <=> Inositol 1-phosphate + 1,2-Diacyl-sn-glycerol (R03332, EC 3.1.4.11). Catalysed by phosphatidylinositol phospholipase C, gamma-1: 108906346, sl; phosphatidylinositol phospholipase C, beta: norpA, Plc21C; phosphatidylinositol phospholipase C, epsilon: 108917903.
  Inositol 1-phosphate <=> myo-Inositol. Inositol 1-phosphate + H2O <=> myo-Inositol + Orthophosphate (R01185, EC 3.1.3.25). Catalysed by myo-inositol-1(or 4)-monophosphatase: 108904311, 108916568.
  myo-Inositol <=> 2,4,6/3,5-Pentahydroxycyclohexanone. myo-Inositol + NAD+ <=> 2,4,6/3,5-Pentahydroxycyclohexanone + NADH + H+ (R01183, EC 1.1.1.18). Catalysed by myo-inositol 2-dehydrogenase / D-chiro-inositol 1-dehydrogenase: 108905396.
  myo-Inositol + CDP-diacylglycerol <=> 1-Phosphatidyl-D-myo-inositol. CDP-diacylglycerol + myo-Inositol <=> CMP + 1-Phosphatidyl-D-myo-inositol (R01802, EC 2.7.8.11). Catalysed by CDP-diacylglycerol--inositol 3-phosphatidyltransferase: 108912165.
  1-Phosphatidyl-D-myo-inositol <=> 1-Phosphatidyl-1D-myo-inositol 3-phosphate. ATP + 1-Phosphatidyl-D-myo-inositol <=> ADP + 1-Phosphatidyl-1D-myo-inositol 3-phosphate (R03362, EC 2.7.1.137, 2.7.1.154). Catalysed by phosphatidylinositol 3-kinase: Pi3K59F (108917233); phosphatidylinositol-4-phosphate 3-kinase: Pi3K68D (108906883).
  1-Phosphatidyl-D-myo-inositol <=> 1-Phosphatidyl-1D-myo-inositol 3-phosphate. 1-Phosphatidyl-1D-myo-inositol 3-phosphate + H2O <=> 1-Phosphatidyl-D-myo-inositol + Orthophosphate (R03363, EC 3.1.3.67). Catalysed by phosphatidylinositol-3,4,5-trisphosphate 3-phosphatase and dual-specificity protein phosphatase PTEN: Pten (108904012).
  1-Phosphatidyl-D-myo-inositol <=> 1-Phosphatidyl-1D-myo-inositol 4-phosphate. 1-Phosphatidyl-1D-myo-inositol 4-phosphate + H2O <=> 1-Phosphatidyl-D-myo-inositol + Orthophosphate (R11680, EC 3.1.3.-). Catalysed by phosphatidylinositol 4-phosphatase: 108904719; phosphatidylinositol 4-phosphatase: sp3 (108914631).
  1-Phosphatidyl-1D-myo-inositol 4-phosphate <=> 1-Phosphatidyl-D-myo-inositol 4,5-bisphosphate. 1-Phosphatidyl-D-myo-inositol 4,5-bisphosphate + H2O <=> 1-Phosphatidyl-1D-myo-inositol 4-phosphate + Orthophosphate (R04404, EC 3.1.3.36). Catalysed by inositol polyphosphate 5-phosphatase INPP5B/F: Ocrl (108904546); inositol polyphosphate 5-phosphatase INPP5E: 108915130; synaptojanin: 108908990.
  1-Phosphatidyl-1D-myo-inositol 4-phosphate <=> 1-Phosphatidyl-1D-myo-inositol 3,4-bisphosphate. ATP + 1-Phosphatidyl-1D-myo-inositol 4-phosphate <=> ADP + 1-Phosphatidyl-1D-myo-inositol 3,4-bisphosphate (R05795, EC 2.7.1.154). Catalysed by phosphatidylinositol-4-phosphate 3-kinase: Pi3K68D.
  1-Phosphatidyl-1D-myo-inositol 3,4-bisphosphate <=> 1-Phosphatidyl-1D-myo-inositol 3-phosphate. 1-Phosphatidyl-1D-myo-inositol 3,4-bisphosphate + H2O <=> 1-Phosphatidyl-1D-myo-inositol 3-phosphate + Orthophosphate (R07299, EC 3.1.3.66). Catalysed by inositol polyphosphate-4-phosphatase: 108910133.
  (GlcN)1 (Ino(acyl)-P)1 (Man)3 (EtN)1 (P)1 <=> (GlcN)1 (Ino(acyl)-P)1 (Man)4 (EtN)1 (P)1. Dolichyl phosphate D-mannose + G00149 <=> Dolichyl phosphate + G00140 (R07129, EC 2.4.1.-). Catalysed by GPI mannosyltransferase 4: 108915873.
